# O-Antigen nucleotide sugar biosynthesis - Vibrio sp. dhg
KEGG pathway vid00541
Organism: Vibrio sp. dhg (Prokaryotes > Bacteria > other Gammaproteobacteria > Vibrio)
Derived from the reference map by orthology, which does not show that the pathway is active here.
Only part of this genome's gene assignments is listed here.
Class: Metabolism > Glycan biosynthesis and metabolism

ADP-LDmanHep biosynthesis, sedoheptulose-7P => ADP-LDmanHep (module M00064, complete in this genome)
Step 1: Sedoheptulose 7-phosphate <=> D-glycero-beta-D-manno-Heptose 7-phosphate (R05645, EC 5.3.1.28). Catalysed by D-sedoheptulose 7-phosphate isomerase: gmhA (DBX26_10680).
Step 2: D-glycero-beta-D-manno-Heptose 7-phosphate => D-glycero-beta-D-manno-Heptose 1,7-bisphosphate. ATP + D-glycero-beta-D-manno-Heptose 7-phosphate <=> ADP + D-glycero-beta-D-manno-Heptose 1,7-bisphosphate (R05646, EC 2.7.1.167). Catalysed by D-beta-D-heptose 7-phosphate kinase / D-beta-D-heptose 1-phosphate adenosyltransferase: DBX26_01965.
Step 3: D-glycero-beta-D-manno-Heptose 1,7-bisphosphate => D-glycero-beta-D-manno-Heptose 1-phosphate. D-glycero-beta-D-manno-Heptose 1,7-bisphosphate + H2O <=> D-glycero-beta-D-manno-Heptose 1-phosphate + Orthophosphate (R05647, EC 3.1.3.82). Catalysed by D-glycero-D-manno-heptose 1,7-bisphosphate phosphatase: DBX26_03385.
Step 4: D-glycero-beta-D-manno-Heptose 1-phosphate => ADP-D-glycero-beta-D-manno-heptose. ATP + D-glycero-beta-D-manno-Heptose 1-phosphate <=> Diphosphate + ADP-D-glycero-beta-D-manno-heptose (R05644, EC 2.7.7.70). Catalysed by D-beta-D-heptose 7-phosphate kinase / D-beta-D-heptose 1-phosphate adenosyltransferase: DBX26_01965.
Step 5: ADP-D-glycero-beta-D-manno-heptose <=> ADP-L-glycero-beta-D-manno-heptose (R05176, EC 5.1.3.20). Catalysed by ADP-L-glycero-D-manno-heptose 6-epimerase: DBX26_00790.

CMP-KDO biosynthesis, ribulose-5P => CMP-KDO (module M00063, partly present)
Step 1: D-Ribulose 5-phosphate <=> D-Arabinose 5-phosphate. D-Arabinose 5-phosphate <=> D-Ribulose 5-phosphate (R01530, EC 5.3.1.13). Catalysed by arabinose-5-phosphate isomerase: DBX26_13260.
Step 2: D-Arabinose 5-phosphate => 3-Deoxy-D-manno-octulosonate 8-phosphate. 3-Deoxy-D-manno-octulosonate 8-phosphate + Orthophosphate <=> Phosphoenolpyruvate + D-Arabinose 5-phosphate + H2O (R03254, EC 2.5.1.55). Catalysed by 2-dehydro-3-deoxyphosphooctonate aldolase (KDO 8-P synthase): DBX26_03670.
Step 3: 3-Deoxy-D-manno-octulosonate 8-phosphate => 3-Deoxy-D-manno-octulosonate. Reaction R03350.
Step 4: 3-Deoxy-D-manno-octulosonate => CMP-3-deoxy-D-manno-octulosonate. CTP + 3-Deoxy-D-manno-octulosonate <=> Diphosphate + CMP-3-deoxy-D-manno-octulosonate (R03351, EC 2.7.7.38). Catalysed by 3-deoxy-manno-octulosonate cytidylyltransferase (CMP-KDO synthetase): DBX26_04840.

dTDP-D-Fuc4NAc biosynthesis, Glc-1P => dTDP-D-Fuc4NAc (module M01025, partly present)
Step 1: D-Glucose 1-phosphate => dTDP-glucose. dTTP + D-Glucose 1-phosphate <=> Diphosphate + dTDP-glucose (R02328, EC 2.7.7.24). Catalysed by glucose-1-phosphate thymidylyltransferase: rfbA (DBX26_00750).
Step 2: dTDP-glucose => dTDP-4-oxo-6-deoxy-D-glucose. dTDP-glucose <=> dTDP-4-oxo-6-deoxy-D-glucose + H2O (R06513, EC 4.2.1.46). Catalysed by dTDP-glucose 4,6-dehydratase: DBX26_00745.
Step 3: dTDP-4-oxo-6-deoxy-D-glucose => dTDP-4-amino-4,6-dideoxy-D-galactose. dTDP-4-amino-4,6-dideoxy-D-galactose + 2-Oxoglutarate <=> dTDP-4-oxo-6-deoxy-D-glucose + L-Glutamate (R04438, EC 2.6.1.59). Catalysed by dTDP-4-amino-4,6-dideoxygalactose transaminase: DBX26_00755.
Step 4: dTDP-4-amino-4,6-dideoxy-D-galactose => dTDP-4-acetamido-4,6-dideoxy-alpha-D-galactose. Reaction R10142.

CMP-Neu5Ac biosynthesis, bacteria, UDP-GlcNAc => CMP-Neu5Ac (module M00922, partly present)
Step 1: UDP-N-acetyl-alpha-D-glucosamine => N-Acetyl-D-mannosamine. UDP-N-acetyl-alpha-D-glucosamine + H2O <=> N-Acetyl-D-mannosamine + UDP (R00414, EC 3.2.1.183). Catalysed by UDP-N-acetylglucosamine 2-epimerase (hydrolysing): neuC (DBX26_00930).
Step 2: N-Acetyl-D-mannosamine => N-Acetylneuraminate. N-Acetylneuraminate + Orthophosphate <=> N-Acetyl-D-mannosamine + Phosphoenolpyruvate + H2O (R01804, EC 2.5.1.56). Catalysed by N-acetylneuraminate synthase: DBX26_00925.
Step 3: N-Acetylneuraminate <=> CMP-N-acetylneuraminate. Reaction R01117.

GDP-DDmanHep biosynthesis, sedoheptulose-7P => GDP-DDmanHep (module M01028, partly present)
Step 1: Sedoheptulose 7-phosphate <=> D-glycero-alpha-D-manno-Heptose 7-phosphate (R09769, EC 5.3.1.28). Catalysed by D-sedoheptulose 7-phosphate isomerase: gmhA.
Step 2: D-glycero-alpha-D-manno-Heptose 7-phosphate => D-glycero-alpha-D-manno-Heptose 1,7-bisphosphate. Reaction R09770.
Step 3: D-glycero-alpha-D-manno-Heptose 1,7-bisphosphate => D-glycero-alpha-D-manno-Heptose 1-phosphate. D-glycero-alpha-D-manno-Heptose 1,7-bisphosphate + H2O <=> D-glycero-alpha-D-manno-Heptose 1-phosphate + Orthophosphate (R09771, EC 3.1.3.83). Catalysed by D-glycero-D-manno-heptose 1,7-bisphosphate phosphatase: DBX26_03385.
Step 4: D-glycero-alpha-D-manno-Heptose 1-phosphate => GDP-D-glycero-alpha-D-manno-heptose. Reaction R09772.

Further reactions
- UDP-glucose => UDP-glucuronate. UDP-glucose + H2O + 2 NAD+ <=> UDP-glucuronate + 2 NADH + 2 H+ (R00286, EC 1.1.1.22). Catalysed by UDPglucose 6-dehydrogenase: DBX26_01045.
- N-Acetyl-D-mannosamine 6-phosphate <=> N-Acetylneuraminate 9-phosphate. N-Acetylneuraminate 9-phosphate + Orthophosphate <=> N-Acetyl-D-mannosamine 6-phosphate + Phosphoenolpyruvate + H2O (R04435, EC 2.5.1.56). Catalysed by N-acetylneuraminate synthase: DBX26_00925.
- D-Glucose 1-phosphate <=> UDP-glucose. UTP + D-Glucose 1-phosphate <=> Diphosphate + UDP-glucose (R00289, EC 2.7.7.9). Catalysed by UTP--glucose-1-phosphate uridylyltransferase: galU (DBX26_00985), galU (DBX26_01050), galU (DBX26_13480).
- N-Acetyl-alpha-D-glucosamine 1-phosphate => UDP-N-acetyl-alpha-D-glucosamine. UTP + N-Acetyl-alpha-D-glucosamine 1-phosphate <=> Diphosphate + UDP-N-acetyl-alpha-D-glucosamine (R00416, EC 2.7.7.23). Catalysed by bifunctional UDP-N-acetylglucosamine pyrophosphorylase / glucosamine-1-phosphate N-acetyltransferase: glmU (DBX26_15350).

Modules complete in this genome
- ADP-LDmanHep biosynthesis, sedoheptulose-7P => ADP-LDmanHep (M00064)
